Cardiolipin Biosynthesis CL(10:0/11:0/20:0/a-21:0) (SMP0176111, PW177803)

Organism: Homo sapiens
Category: Metabolic

Description
Cardiolipin (CL) is an important component of the inner mitochondrial membrane where it constitutes about 20% of the total lipid composition. It is essential for the optimal function of numerous enzymes that are involved in mitochondrial energy metabolism (Wikipedia). Cardiolipin biosynthesis occurs mainly in the mitochondria, but there also exists an alternative synthesis route for CDP-diacylglycerol that takes place in the endoplasmic reticulum. This second route may supplement this pathway. All membrane-localized enzymes are coloured dark green in the image. First, dihydroxyacetone phosphate (or glycerone phosphate) from glycolysis is used by the cytosolic enzyme glycerol-3-phosphate dehydrogenase [NAD(+)] to synthesize sn-glycerol 3-phosphate. Second, the mitochondrial outer membrane enzyme glycerol-3-phosphate acyltransferase esterifies an acyl-group to the sn-1 position of sn-glycerol 3-phosphate to form 1-acyl-sn-glycerol 3-phosphate (lysophosphatidic acid or LPA). Third, the enzyme 1-acyl-sn-glycerol-3-phosphate acyltransferase converts LPA into phosphatidic acid (PA or 1,2-diacyl-sn-glycerol 3-phosphate) by esterifying an acyl-group to the sn-2 position of the glycerol backbone. PA is then transferred to the inner mitochondrial membrane to continue cardiolipin synthesis. Fourth, magnesium-dependent phosphatidate cytidylyltransferase catalyzes the conversion of PA into CDP-diacylglycerol. Fifth, CDP-diacylglycerol--glycerol-3-phosphate 3-phosphatidyltransferase synthesizes phosphatidylglycerophosphate (PGP). Sixth, phosphatidylglycerophosphatase and protein-tyrosine phosphatase dephosphorylates PGP to form phosphatidylglycerol (PG). Last, cardiolipin synthase catalyzes the synthesis of cardiolipin by transferring a phosphatidyl group from a second CDP-diacylglycerol to PG. It requires a divalent metal cation cofactor.

References
PMID 16678169, PMID 21173190, PMID 22409430, PMID 18238778, PMID 24549054, PMID 7772607, PMID 14702039, PMID 17974005